Organism: Bos taurus
Category: Metabolic

Reactions:
1. NADH + Dihydroxyacetone phosphate + Hydrogen Ion => NAD + Glycerol 3-phosphate; catalysed by Glycerol-3-phosphate dehydrogenase [NAD(+)], cytoplasmic (GPD1)
2. Glycerol 3-phosphate + Stearidonoyl-CoA => Coenzyme A + LPA(18:4(6Z,9Z,12Z,15Z)/0:0); catalysed by Dihydroxyacetone phosphate acyltransferase (GNPAT)
3. Transport: LPA(18:4(6Z,9Z,12Z,15Z)/0:0) [Mitochondrial Outer Membrane] => LPA(18:4(6Z,9Z,12Z,15Z)/0:0) [Endoplasmic Reticulum Membrane]
4. Arachidonyl-CoA + LPA(18:4(6Z,9Z,12Z,15Z)/0:0) => Coenzyme A + PA(18:4(6Z,9Z,12Z,15Z)/20:4(5Z,8Z,11Z,14Z)); catalysed by 1-acyl-sn-glycerol-3-phosphate acyltransferase alpha (AGPAT1)
5. Water + PA(18:4(6Z,9Z,12Z,15Z)/20:4(5Z,8Z,11Z,14Z)) => DG(18:4(6Z,9Z,12Z,15Z)/20:4(5Z,8Z,11Z,14Z)/0:0) + Phosphate; catalysed by Lipin 1 (LPIN1)
6. DG(18:4(6Z,9Z,12Z,15Z)/20:4(5Z,8Z,11Z,14Z)/0:0) + Docosadienoyl-CoA => Coenzyme A + TG(18:4(6Z,9Z,12Z,15Z)/20:4(5Z,8Z,11Z,14Z)/22:2(13Z,16Z)); catalysed by Diacylglycerol O-acyltransferase 1 (DGAT1)

Linked pathways:
Glycolysis via Dihydroxyacetone phosphate

Proteins:
Glycerol-3-phosphate dehydrogenase [NAD(+)], cytoplasmic (GPD1, Q5EA88); Dihydroxyacetone phosphate acyltransferase (GNPAT, A4IF87); Lipin 1 (LPIN1, E1BPE8); Diacylglycerol O-acyltransferase 1 (DGAT1, Q8MK44); 1-acyl-sn-glycerol-3-phosphate acyltransferase alpha (AGPAT1, Q95JH2)

Metabolites:
Arachidonyl-CoA; Coenzyme A; DG(18:4(6Z,9Z,12Z,15Z)/20:4(5Z,8Z,11Z,14Z)/0:0); Dihydroxyacetone phosphate; Docosadienoyl-CoA; Glycerol 3-phosphate; Hydrogen Ion; LPA(18:4(6Z,9Z,12Z,15Z)/0:0); NAD; NADH; PA(18:4(6Z,9Z,12Z,15Z)/20:4(5Z,8Z,11Z,14Z)); Phosphate; Stearidonoyl-CoA; TG(18:4(6Z,9Z,12Z,15Z)/20:4(5Z,8Z,11Z,14Z)/22:2(13Z,16Z)); Water

Summary:
A triglyceride (TG, triacylglycerol, TAG, or triacylglyceride) is an ester derived from glycerol and three fatty acids. Triglycerides are the main constituents of body fat in humans and other animals, as well as vegetable fat. They are also present in the blood to enable the bidirectional transference of adipose fat and blood glucose from the liver, and are a major component of human skin oils (Wikipedia). De novo biosynthesis of triglycerides is also known as the phosphatidic acid pathway, and it is mainly associated with the liver and adipose tissue. All membrane-localized enzymes are coloured dark green in the image. First, dihydroxyacetone phosphate (or glycerone phosphate) from glycolysis is used by the cytosolic enzyme glycerol-3-phosphate dehydrogenase [NAD(+)] to synthesize sn-glycerol 3-phosphate. Second, the mitochondrial outer membrane enzyme glycerol-3-phosphate acyltransferase esterifies an acyl-group to the sn-1 position of sn-glycerol 3-phosphate to form 1-acyl-sn-glycerol 3-phosphate (lysophosphatidic acid or LPA). The next three steps are localized to the endoplasmic reticulum membrane. The enzyme 1-acyl-sn-glycerol-3-phosphate acyltransferase converts LPA into phosphatidic acid (1,2-diacyl-sn-glycerol 3-phosphate) by esterifying an acyl-group to the sn-2 position of the glycerol backbone. Next, magnesium-dependent phosphatidate phosphatase catalyzes the conversion of phosphatidic acid into diacylglycerol. Last, the enzyme diacylglycerol O-acyltransferase synthesizes triacylglycerol from diacylglycerol and a fatty acyl-CoA.

Pathway: De Novo Triacylglycerol Biosynthesis TG(18:4(6Z,9Z,12Z,15Z)/20:4(5Z,8Z,11Z,14Z)/22:2(13Z,16Z)) (SMP0076109, PW077125)